Amino acids and related molecules in an organism or community that the file does not name
Subsystem of 1338_or_mb1_mdr_rdr_dp_mb2_lib_bz_fix (JorgeAEP/JorgeEspejel_MasterThesis), a genome-scale metabolic model of an organism or community that the file does not name. It holds 8 reactions and 6 genes.
The model file names no subsystems; reactions are grouped by the subsystem or pathway that their identifiers have in BiGG, VMH, KEGG or MetaCyc, so a group may be only a fragment of its pathway.

- N-Formimidoyl-L-glutamate + H2O -> Formamide + L-Glutamate in the cytosol. Formimidoylglutamase (EC 3.5.3.8), encoded by JHFHOD_02997.
- Reduced glutathione + H2O <-> Cys Gly + L-Glutamate in the extracellular space. Gamma glutamyltransferase (EC 3.4.19.13), encoded by JHFHOD_02466.
- 3-Hydroxy-2-methylpropanoate + NAD+ -> 2-Methyl-3-oxopropanoate + H+ + NADH in the cytosol. 3 hydroxyisobutyrate dehydrogenase, encoded by JHFHOD_03341.
- L-Glutamine + 5-[(5-phospho-1-deoxyribulos-1-ylamino)methylideneamino]-1-(5-phosphoribosyl)imidazole-4-carboxamide -> 5-Amino-1-(5-Phospho-D-ribosyl)imidazole-4-carboxamide + D-erythro-1-(Imidazol-4-yl)glycerol 3-phosphate + L-Glutamate + H+ in the cytosol. Imidazole glycerol 3 phosphate synthase (EC 2.4.2.-, 4.1.3.-), encoded by JHFHOD_01923.
- L methionine R oxide + Reduced thioredoxin -> H2O + L-Methionine + Oxidized thioredoxin in the cytosol. L methionine R oxide reductase  trdrd, no gene assigned.
- Hydrogen peroxide + L-Methionine -> H2O + L Methionine S oxide in the cytosol. L methionine S oxide reductase  H2O2, encoded by JHFHOD_04859.
- L Methionine S oxide + Reduced thioredoxin -> H2O + L-Methionine + Oxidized thioredoxin in the cytosol. L methionine S oxide reductase  trdrd (EC 1.8.4.13, 1.8.4.14), encoded by JHFHOD_04859.
- CoA + S Methylmalonate semialdehyde + NAD+ -> CO2 + NADH + Propanoyl-CoA in the cytosol. Methylmalonate semialdehyde dehydrogenase  acylating, encoded by JHFHOD_01024.